SRR9206195.asm1 (Gibbons-Lab/2021_microbiome_course_data): Glycine and Serine Metabolism
Organism: an organism or community that the file does not name
14 reactions and 15 genes.
The model file names no subsystems; reactions are grouped by the subsystem or pathway that their identifiers have in BiGG, VMH, KEGG or MetaCyc, so a group may be only a fragment of its pathway.

- 4-Hydroxy-L-threonine ⇌ Glycolaldehyde + Glycine in the cytosol. 4-hydroxy-L-threonine aldolase, no gene assigned.
- L-Serine + 5,6,7,8-Tetrahydrofolate ⇌ Glycine + H2O + 5,10-Methylenetetrahydrofolate in the cytosol. Glycine hydroxymethyltransferase, reversible (EC 2.1.2.1), encoded by k141_53_58.
- Acetyl-CoA + Glycine ⇌ L-2-Amino-3-oxobutanoate + Coenzyme A in the cytosol. Glycine C-acetyltransferase (EC 2.3.1.29, 2.3.1.37), encoded by k141_50_407.
- (S)-2-Hydroxyglutarate + Nicotinamide adenine dinucleotide ⇌ 2-Oxoglutarate + H+ + Nicotinamide adenine dinucleotide - reduced in the cytosol. (S)-alpha-hydroxyglutarate dehydrogenase (EC 1.1.1.272, 1.1.1.399), encoded by k141_0_170.
- Nicotinamide adenine dinucleotide phosphate + D-Serine ⇌ 2-Aminomalonate semialdehyde + H+ + Nicotinamide adenine dinucleotide phosphate - reduced in the cytosol. D-serine dehydrogenase, encoded by k141_50_65.
- Nicotinamide adenine dinucleotide phosphate + L-Serine ⇌ 2-Aminomalonate semialdehyde + H+ + Nicotinamide adenine dinucleotide phosphate - reduced in the cytosol. L-serine dehydrogenase (EC 1.1.1.276), encoded by k141_50_65.
- L-Aspartate 4-semialdehyde + H+ + Nicotinamide adenine dinucleotide - reduced → L-Homoserine + Nicotinamide adenine dinucleotide in the cytosol. Homoserine dehydrogenase  NADH   irreversible (EC 1.1.1.3), encoded by k141_33_128.
- 3-Phospho-D-glycerate + Nicotinamide adenine dinucleotide → 3-Phosphohydroxypyruvate + H+ + Nicotinamide adenine dinucleotide - reduced in the cytosol. Phosphoglycerate dehydrogenase (EC 1.1.1.95), encoded by k141_0_170 or k141_33_117 or k141_33_159 or k141_44_55.
- 3-Phosphohydroxypyruvate + L-Glutamate → 2-Oxoglutarate + O-Phospho-L-serine in the cytosol. Phosphoserine transaminase (EC 2.6.1.52), encoded by k141_33_160.
- H2O + O-Phospho-L-serine → Phosphate + L-Serine in the cytosol. Phosphoserine phosphatase (L-serine) (EC 3.1.3.3), encoded by k141_33_218.
- L-Serine → Ammonium + Pyruvate in the cytosol. L-serine deaminase (EC 4.3.1.15, 4.3.1.17, 4.3.1.19), encoded by k141_0_147 or k141_66_417.
- H2O + O-Phospho-L-serine → Phosphate + L-Serine in the periplasm. Phospho-L-serine phosphatase (periplasmic) (EC 3.1.3.3), encoded by k141_35_29.
- D-Serine → Ammonium + Pyruvate in the cytosol. D-serine deaminase (EC 4.3.1.18), encoded by k141_0_147.
- Nicotinamide adenine dinucleotide + L-Threonine → L-2-Amino-3-oxobutanoate + H+ + Nicotinamide adenine dinucleotide - reduced in the cytosol. L-threonine dehydrogenase (EC 1.1.1.103), encoded by k141_50_265 or k141_66_245.